One subsystem of AGORA2 Campylobacter jejuni subsp jejuni 6399, a genome-scale metabolic model of Campylobacter jejuni subsp jejuni 6399, version 2.01: 3 reactions and 2 genes.

1. alpha,beta-Dihydroxyethyl-TPP:formaldehyde glycolaldehydetransferase
   alpha,beta-Dihydroxyethyl-ThDP + formaldehyde <=> glycerone + H+ + Thiamine diphosphate  (cytosol)
   Genes: WP_002858717.1

2. D-Xylulose-5-phosphate:formaldehyde glycolaldehydetransferase
   formaldehyde + D-xylulose 5-phosphate(2-) <=> glycerone + Glyceraldehyde 3-phosphate  (cytosol)
   Genes: WP_002858717.1

3. 5,10-Methylenetetrahydromethanopterin: NADP+ Oxidoreductase
   5,10-Methylenetetrahydromethanopterin + NADP+ <=> 5,10-Methenyl-5,6,7,8-tetrahydromethanopterin + NADPH  (cytosol)
   Genes: WP_002851452.1

Subsystem: Methane metabolism